NAD metabolism in Enterococcus faecium TX0133B
Subsystem of AGORA2 Enterococcus faecium TX0133B, a genome-scale metabolic model of Enterococcus faecium TX0133B, version 2.01. It holds 12 reactions and 14 genes.

- ATP + NAD+ -> ADP + H+ + NADP+ in the cytosol. NAD Kinase (EC 2.7.1.23), encoded by E6A31_RS11660 or HMPREF9526_RS00020. Rhea 18632; KEGG R00104; MetaNetX MNXR101882.
- dTTP + NAD+ -> dTDP + H+ + NADP+ in the cytosol. NAD kinase (dTTP) (EC 2.7.1.23), encoded by E6A31_RS11660 or HMPREF9526_RS00020. MetaNetX MNXR94325.
- ATP + H+ + NMN -> NAD+ + Diphosphate in the cytosol. nicotinamide-nucleotide adenylyltransferase (EC 2.7.7.1, 2.7.7.18), encoded by HMPREF9526_RS01725. Rhea 21363; KEGG R00137; MetaNetX MNXR95841.
- ADP + H+ + NMN -> ATP + N-Ribosylnicotinamide in the cytosol. NMN phosphatase (EC 3.1.3.2), encoded by HMPREF9526_RS05645. MetaNetX MNXR4644.
- phosphate + N-Ribosylnicotinamide <-> H+ + Nicotinamide + alpha-D-Ribose 1-phosphate in the cytosol. Purine-Nucleoside Phosphorylase (EC 2.4.2.-, 2.4.2.1), encoded by (HMPREF9526_RS00825 or HMPREF9526_RS00830) or (E6A31_RS00285 or deoD). KEGG R02294; MetaNetX MNXR103048.
- H2O + Nicotinamide -> Nicotinate + Ammonium in the cytosol. nicotinamidase (EC 3.5.1.19), encoded by HMPREF9526_RS08405. MetaNetX MNXR83458.
- H+ + Nicotinate + 5-Phospho-alpha-D-ribose 1-diphosphate -> Nicotinate D-ribonucleotide + Diphosphate in the cytosol. NAPRTase (EC 2.4.2.11), encoded by HMPREF9526_RS04430 or E6A31_RS10735. MetaNetX MNXR101910.
- ATP + H+ + Nicotinate D-ribonucleotide -> Deamino-NAD+ + Diphosphate in the cytosol. Nicotinate-Nucleotide Adenylyltransferase (EC 2.7.7.1, 2.7.7.18), encoded by 749524.3.350.peg. Rhea 22863; KEGG R03005; MetaNetX MNXR101978.
- ATP + Deamino-NAD+ + Ammonium -> AMP + H+ + NAD+ + Diphosphate in the cytosol. NAD synthase (nh3) (EC 6.3.1.5, 6.3.5.1), encoded by 749524.3.899.peg. Rhea 21191; KEGG R00189; MetaNetX MNXR101897.
- 5,6-Dimethylbenzimidazole + Nicotinate D-ribonucleotide -> N1-(5-Phospho-alpha-D-ribosyl)-5,6-dimethylbenzimidazole + H+ + Nicotinate in the cytosol. Nicotinate-nucleotide dimethylbenzimidazole phosphoribosyltransferase (EC 2.4.2.21), no gene assigned. MetaNetX MNXR3837.
- H+ + Nicotinate + alpha-D-Ribose 1-phosphate <-> Nicotinate D-ribonucleoside + phosphate in the cytosol. nucleotide phosphatase (EC 2.4.2.1), encoded by (HMPREF9526_RS00830 or HMPREF9526_RS00825) or (E6A31_RS00285 or deoD). MetaNetX MNXR3856.
- Hydrogen peroxide + H+ + NADH -> 2 H2O + NAD+ in the cytosol. NADH peroxidase, encoded by HMPREF9526_RS13345 or HMPREF9526_RS13345.

Genes: E6A31_RS11660, HMPREF9526_RS00020, 749524.3.899.peg, HMPREF9526_RS04430, E6A31_RS10735, HMPREF9526_RS01725, HMPREF9526_RS05645, HMPREF9526_RS08405, 749524.3.350.peg, HMPREF9526_RS00830, HMPREF9526_RS00825, E6A31_RS00285, deoD, HMPREF9526_RS13345